One subsystem of AGORA2 Bacteroides vulgatus ATCC 8482, a genome-scale metabolic model of Bacteroides vulgatus ATCC 8482, version 2.01: 18 reactions and 6 genes.

1. Hydrolysis of L-alanyl-L-aspartate, EC 3.4.11.23
   L-alanyl-L-aspartate + H2O <=> L-alanine + L-aspartate  (cytosol)
   Genes: (435590.12.peg.2527 or 435590.12.peg.2059) or 435590.12.peg.198 or 435590.12.peg.1362 or 435590.12.peg.198 or (435590.12.peg.839 or 435590.12.peg.3490)
   MetaNetX MNXR63966

2. Hydrolysis of L-alanyl-L-glutamine, EC 3.4.11.23
   L-alanyl-L-glutamine + H2O <=> L-alanine + L-glutamine  (cytosol)
   Genes: (435590.12.peg.2527 or 435590.12.peg.2059) or 435590.12.peg.198 or 435590.12.peg.1362 or 435590.12.peg.198 or (435590.12.peg.839 or 435590.12.peg.3490)
   MetaNetX MNXR63967

3. Hydrolysis of L-alanyl-L-glutamate, EC 3.4.11.23
   L-alanyl-L-glutamate + H2O <=> L-alanine + L-glutamate  (cytosol)
   Genes: (435590.12.peg.2527 or 435590.12.peg.2059) or 435590.12.peg.198 or 435590.12.peg.1362 or 435590.12.peg.198 or (435590.12.peg.839 or 435590.12.peg.3490)
   MetaNetX MNXR46338

4. Hydrolysis of L-alanylglycine, EC 3.4.11.23
   L-alanylglycine + H2O <=> L-alanine + Glycine  (cytosol)
   Genes: (435590.12.peg.2527 or 435590.12.peg.2059) or 435590.12.peg.198 or 435590.12.peg.1362 or 435590.12.peg.198 or (435590.12.peg.839 or 435590.12.peg.3490)
   MetaNetX MNXR63968

5. Hydrolysis of L-alanyl-L-histidine, EC 3.4.11.23
   L-alanyl-L-histidine + H2O <=> L-alanine + L-histidine  (cytosol)
   Genes: (435590.12.peg.2527 or 435590.12.peg.2059) or 435590.12.peg.198 or 435590.12.peg.1362 or 435590.12.peg.198 or (435590.12.peg.839 or 435590.12.peg.3490)
   MetaNetX MNXR63969

6. Hydrolysis of L-alanyl-L-leucine, EC 3.4.11.23
   L-alanyl-L-leucine + H2O <=> L-alanine + L-leucine  (cytosol)
   Genes: (435590.12.peg.2527 or 435590.12.peg.2059) or 435590.12.peg.198 or 435590.12.peg.1362 or 435590.12.peg.198 or (435590.12.peg.839 or 435590.12.peg.3490)
   MetaNetX MNXR14387

7. Hydrolysis of L-alanyl-L-threonine, EC 3.4.11.23
   L-alanyl-L-threonine + H2O <=> L-alanine + L-threonine  (cytosol)
   Genes: (435590.12.peg.2527 or 435590.12.peg.2059) or 435590.12.peg.198 or 435590.12.peg.1362 or 435590.12.peg.198 or (435590.12.peg.839 or 435590.12.peg.3490)
   MetaNetX MNXR80879

8. Hydrolysis of L-methionyl-L-alanine, EC 3.4.11.23
   H2O + L-methionyl-L-alanine <=> L-alanine + L-methionine  (cytosol)
   Genes: (435590.12.peg.839 or 435590.12.peg.3490) or (435590.12.peg.2527 or 435590.12.peg.2059) or 435590.12.peg.1362 or 435590.12.peg.198 or 435590.12.peg.198
   MetaNetX MNXR80876

9. Hydrolysis of Glycyl-L-methionine, EC 3.4.11.23
   Glycyl-L-methionine + H2O <=> Glycine + L-methionine  (cytosol)
   Genes: (435590.12.peg.2527 or 435590.12.peg.2059) or 435590.12.peg.198 or 435590.12.peg.1362 or 435590.12.peg.198 or (435590.12.peg.839 or 435590.12.peg.3490)
   MetaNetX MNXR63965

10. Hydrolysis of Glycyl-L-asparagine, EC 3.4.11.23
   Glycyl-L-asparagine + H2O <=> L-asparagine + Glycine  (cytosol)
   Genes: (435590.12.peg.2527 or 435590.12.peg.2059) or 435590.12.peg.198 or 435590.12.peg.1362 or 435590.12.peg.198 or (435590.12.peg.839 or 435590.12.peg.3490)
   MetaNetX MNXR63971

11. Hydrolysis of Glycyl-L-aspartate, EC 3.4.11.23
   Glycyl-L-aspartate + H2O <=> L-aspartate + Glycine  (cytosol)
   Genes: (435590.12.peg.2527 or 435590.12.peg.2059) or 435590.12.peg.198 or 435590.12.peg.1362 or 435590.12.peg.198 or (435590.12.peg.839 or 435590.12.peg.3490)
   MetaNetX MNXR63975

12. Hydrolysis of Glycyl-L-glutamine, EC 3.4.11.23
   Glycyl-L-glutamine + H2O <=> L-glutamine + Glycine  (cytosol)
   Genes: (435590.12.peg.2527 or 435590.12.peg.2059) or 435590.12.peg.198 or 435590.12.peg.1362 or 435590.12.peg.198 or (435590.12.peg.839 or 435590.12.peg.3490)
   MetaNetX MNXR63972

13. Hydrolysis of Glycyl-L-glutamate, EC 3.4.11.23
   Glycyl-L-glutamate + H2O <=> L-glutamate + Glycine  (cytosol)
   Genes: (435590.12.peg.2527 or 435590.12.peg.2059) or 435590.12.peg.198 or 435590.12.peg.1362 or 435590.12.peg.198 or (435590.12.peg.839 or 435590.12.peg.3490)
   MetaNetX MNXR63973

14. Hydrolysis of Glycylleucine, EC 3.4.11.2
   Glycylleucine + H2O <=> Glycine + L-leucine  (cytosol)
   Genes: (435590.12.peg.2527 or 435590.12.peg.2059) or 435590.12.peg.198 or 435590.12.peg.1362 or 435590.12.peg.198 or (435590.12.peg.839 or 435590.12.peg.3490)
   MetaNetX MNXR100349

15. Hydrolysis of Glycylphenylalanine, EC 3.4.11.2
   Glycylphenylalanine + H2O <=> Glycine + L-phenylalanine  (cytosol)
   Genes: (435590.12.peg.2527 or 435590.12.peg.2059) or 435590.12.peg.198 or 435590.12.peg.1362 or 435590.12.peg.198 or (435590.12.peg.839 or 435590.12.peg.3490)
   MetaNetX MNXR100357

16. Hydrolysis of Prolylglycine, EC 3.4.13.18
   Glycylproline + H2O <=> Glycine + L-proline  (cytosol)
   Genes: (435590.12.peg.2527 or 435590.12.peg.2059) or 435590.12.peg.198 or 435590.12.peg.1362 or 435590.12.peg.198 or (435590.12.peg.839 or 435590.12.peg.3490)
   MetaNetX MNXR100360

17. Hydrolysis of Glycyl-L-tyrosine, EC 3.4.11.23
   Glycyl-L-tyrosine + H2O <=> Glycine + L-tyrosine  (cytosol)
   Genes: (435590.12.peg.2527 or 435590.12.peg.2059) or 435590.12.peg.198 or 435590.12.peg.1362 or 435590.12.peg.198 or (435590.12.peg.839 or 435590.12.peg.3490)
   MetaNetX MNXR29607

18. Gly-Cys aminopeptidase
   Gly-Cys + H2O => L-cysteine + Glycine  (cytosol)
   Genes: (435590.12.peg.2527 or 435590.12.peg.2059) or 435590.12.peg.198 or 435590.12.peg.1362 or 435590.12.peg.198 or (435590.12.peg.839 or 435590.12.peg.3490)
   MetaNetX MNXR29604

Subsystem: Peptide metabolism